Cardiolipin Biosynthesis CL(18:0/22:5(4Z,7Z,10Z,13Z,16Z)/20:4(5Z,8Z,11Z,14Z)/22:5(7Z,10Z,13Z,16Z,19Z)) (SMP0069764, PW070778)

Organism: Mus musculus
Category: Metabolic

Description:
Cardiolipin (CL) is an important component of the inner mitochondrial membrane where it constitutes about 20% of the total lipid composition. It is essential for the optimal function of numerous enzymes that are involved in mitochondrial energy metabolism (Wikipedia). Cardiolipin biosynthesis occurs mainly in the mitochondria, but there also exists an alternative synthesis route for CDP-diacylglycerol that takes place in the endoplasmic reticulum. This second route may supplement this pathway. All membrane-localized enzymes are coloured dark green in the image. First, dihydroxyacetone phosphate (or glycerone phosphate) from glycolysis is used by the cytosolic enzyme glycerol-3-phosphate dehydrogenase [NAD(+)] to synthesize sn-glycerol 3-phosphate. Second, the mitochondrial outer membrane enzyme glycerol-3-phosphate acyltransferase esterifies an acyl-group to the sn-1 position of sn-glycerol 3-phosphate to form 1-acyl-sn-glycerol 3-phosphate (lysophosphatidic acid or LPA). Third, the enzyme 1-acyl-sn-glycerol-3-phosphate acyltransferase converts LPA into phosphatidic acid (PA or 1,2-diacyl-sn-glycerol 3-phosphate) by esterifying an acyl-group to the sn-2 position of the glycerol backbone. PA is then transferred to the inner mitochondrial membrane to continue cardiolipin synthesis. Fourth, magnesium-dependent phosphatidate cytidylyltransferase catalyzes the conversion of PA into CDP-diacylglycerol. Fifth, CDP-diacylglycerol--glycerol-3-phosphate 3-phosphatidyltransferase synthesizes phosphatidylglycerophosphate (PGP). Sixth, phosphatidylglycerophosphatase and protein-tyrosine phosphatase dephosphorylates PGP to form phosphatidylglycerol (PG). Last, cardiolipin synthase catalyzes the synthesis of cardiolipin by transferring a phosphatidyl group from a second CDP-diacylglycerol to PG. It requires a divalent metal cation cofactor.

Proteins:
Glycerol-3-phosphate acyltransferase 1, mitochondrial (Gpam, Q61586); Phosphatidylglycerophosphatase and protein-tyrosine phosphatase 1 (Ptpmt1, Q66GT5); CDP-diacylglycerol--glycerol-3-phosphate 3-phosphatidyltransferase, mitochondrial (Pgs1, Q8BHF7); Phosphatidate cytidylyltransferase 2 (Cds2, Q99L43); 1-acyl-sn-glycerol-3-phosphate acyltransferase epsilon (Agpat5, Q9D1E8); Cardiolipin synthase (CMP-forming) (Crls1, Q80ZM8); Glycerol-3-phosphate dehydrogenase [NAD(+)], cytoplasmic (Gpd1, P13707)

Metabolites:
CDP-DG(18:0/22:5(4Z,7Z,10Z,13Z,16Z)); CDP-DG(20:4(5Z,8Z,11Z,14Z)/22:5(7Z,10Z,13Z,16Z,19Z)); CL(18:0/22:5(4Z,7Z,10Z,13Z,16Z)/20:4(5Z,8Z,11Z,14Z)/22:5(7Z,10Z,13Z,16Z,19Z)); Coenzyme A; Cytidine monophosphate; Cytidine triphosphate; Dihydroxyacetone phosphate; Glycerol 3-phosphate; Hydrogen Ion; LPA(18:0/0:0); NAD; NADH; Osbondoyl-CoA; PA(18:0/22:5(4Z,7Z,10Z,13Z,16Z)); PG(18:0/22:5(4Z,7Z,10Z,13Z,16Z)); PGP(18:0/22:5(4Z,7Z,10Z,13Z,16Z)); Phosphate; Pyrophosphate; Stearoyl-CoA; Water

Reactions:
1. NADH + Dihydroxyacetone phosphate + Hydrogen Ion => NAD + Glycerol 3-phosphate; enzyme: Glycerol-3-phosphate dehydrogenase [NAD(+)], cytoplasmic (Gpd1)
2. Stearoyl-CoA + Glycerol 3-phosphate => Coenzyme A + LPA(18:0/0:0); enzyme: Glycerol-3-phosphate acyltransferase 1, mitochondrial (Gpam)
3. Osbondoyl-CoA + LPA(18:0/0:0) => Coenzyme A + PA(18:0/22:5(4Z,7Z,10Z,13Z,16Z)); enzyme: 1-acyl-sn-glycerol-3-phosphate acyltransferase epsilon (Agpat5)
4. Transport: PA(18:0/22:5(4Z,7Z,10Z,13Z,16Z)) [Mitochondrial Outer Membrane] => PA(18:0/22:5(4Z,7Z,10Z,13Z,16Z)) [Mitochondrial Inner Membrane]
5. Cytidine triphosphate + PA(18:0/22:5(4Z,7Z,10Z,13Z,16Z)) => CDP-DG(18:0/22:5(4Z,7Z,10Z,13Z,16Z)) + Pyrophosphate; enzyme: Phosphatidate cytidylyltransferase 2 (Cds2); EC 2.7.7.41
6. CDP-DG(18:0/22:5(4Z,7Z,10Z,13Z,16Z)) + Glycerol 3-phosphate => Cytidine monophosphate + PGP(18:0/22:5(4Z,7Z,10Z,13Z,16Z)); enzyme: CDP-diacylglycerol--glycerol-3-phosphate 3-phosphatidyltransferase, mitochondrial (Pgs1); EC 2.7.8.5
7. Water + PGP(18:0/22:5(4Z,7Z,10Z,13Z,16Z)) => PG(18:0/22:5(4Z,7Z,10Z,13Z,16Z)) + Phosphate; enzyme: Phosphatidylglycerophosphatase and protein-tyrosine phosphatase 1 (Ptpmt1)
8. CDP-DG(20:4(5Z,8Z,11Z,14Z)/22:5(7Z,10Z,13Z,16Z,19Z)) + PG(18:0/22:5(4Z,7Z,10Z,13Z,16Z)) => Cytidine monophosphate + CL(18:0/22:5(4Z,7Z,10Z,13Z,16Z)/20:4(5Z,8Z,11Z,14Z)/22:5(7Z,10Z,13Z,16Z,19Z)); enzyme: Cardiolipin synthase (CMP-forming) (Crls1)

Linked pathways:
Glycolysis via Dihydroxyacetone phosphate